One subsystem of AGORA2 Acinetobacter baumannii OIFC111, a genome-scale metabolic model of Acinetobacter baumannii OIFC111, version 2.01: 5 reactions and 4 genes.

- L-Arabinonate ⇌ 2-Dehydro-3-deoxy-L-pentonate + Water in the cytosol. L-Arabinonate hydro-lyase (EC 4.2.1.25), encoded by ACIN5111_RS04595.
- D-Galactarate → 5-Dehydro-4-deoxy-D-glucarate + Water in the cytosol. galactarate dehydratase (EC 4.2.1.42), encoded by ACIN5111_RS15970.
- 5-Dehydro-4-deoxy-D-glucarate + proton → 2,5-Dioxopentanoate + Carbon dioxide + Water in the cytosol. 5-Dehydro-4-deoxy-D-glucarate hydro-lyase (decarboxylating), irreversible, encoded by ACIN5111_RS15985.
- D-glucarate(2-) → 5-Dehydro-4-deoxy-D-glucarate + Water in the cytosol. glucarate dehydratase (EC 4.2.1.40), encoded by ACIN5111_RS15980.
- D-glucarate(2-) → 2-Dehydro-3-deoxy-D-glucarate + Water in the cytosol. D-glucarate hydro-lyase (EC 4.2.1.40), encoded by ACIN5111_RS15980.

Subsystem: Ascorbate and aldarate metabolism